Path2Models BMID000000141361: Geraniol degradation
Organism: Escherichia fergusonii (strain ATCC 35469 / DSM 13698 / CDC 0568-73)
4 reactions and 5 genes.
The model assigns no subsystems; reactions are grouped by the KEGG pathway of their KEGG reaction, so a group may be only a fragment of its pathway. Arrows are two-way because the pipeline did not curate directions.

1. 3-methylcrotonyl-CoA:acetyl-CoA C-acyltransferase, EC 2.3.1.16
   CoA + 5-methyl-3-oxo-4-hexenoyl-CoA ⇌ acetyl-CoA(4-) + 3-methylbut-2-enoyl-CoA  (intracellular)
   Genes: EFER_0822 or EFER_3636

2. 7-methyl-3-oxo-6-octenoyl-CoA:acetyl-CoA C-acyltransferase, EC 2.3.1.-, 2.3.1.16
   CoA + 7-methyl-3-oxooct-6-enoyl-CoA OK ⇌ acetyl-CoA(4-) + 5-methylhex-4-enoyl-CoA  (intracellular)
   Genes: EFER_0822 or EFER_3636

3. 3-hydroxy-5-methylhex-4-enoyl-CoA:NAD+ oxidoreductase, EC 1.1.1.35
   H(+) + NADH(2-) + 5-methyl-3-oxo-4-hexenoyl-CoA ⇌ 3-hydroxy-5-methylhex-4-enoyl-CoA + NAD(+)  (intracellular)
   Genes: EFER_0823 or EFER_3635

4. 3-hydroxy-5-methylhex-4-enoyl-CoA hydro-lyase, EC 4.2.1.-, 4.2.1.17
   H2O + (2E)-5-methylhexa-2,4-dienoyl-CoA ⇌ 3-hydroxy-5-methylhex-4-enoyl-CoA  (intracellular)
   Genes: EFER_0823 or EFER_1603 or EFER_3635

Genes: EFER_0822, EFER_3636, EFER_0823, EFER_3635, EFER_1603